Path2Models BMID000000142749: Carbon fixation pathways in prokaryotes
Organism: Aciduliprofundum sp. (strain MAR08-339)
19 reactions and 38 genes.
The model assigns no subsystems; reactions are grouped by the KEGG pathway of their KEGG reaction, so a group may be only a fragment of its pathway. Arrows are two-way because the pipeline did not curate directions.

1. Succinate:CoA ligase (ADP-forming), EC 6.2.1.4, 6.2.1.5
   ADP + phosphate + succinyl-CoA(5-) <-> CoA + succinate(2-) + ATP  (intracellular)
   Genes: sucC or sucD

2. Succinate:(acceptor) oxidoreductase, EC 1.3.5.1, 1.3.99.1
   H(+) + succinate(2-) + FAD <-> H(+) + FADH2 + fumarate(2-)  (intracellular)
   Genes: ACIM339_RS05540

3. (S)-malate hydro-lyase (fumarate-forming), EC 4.2.1.2
   H2O + fumarate(2-) <-> (S)-malate  (intracellular)
   Genes: ACIM339_RS05570 or ACIM339_RS05575

4. succinyl-CoA:malate CoA-transferase, EC 2.8.3.-
   succinyl-CoA(5-) + (S)-malate <-> (S)-malyl-CoA + succinate(2-)  (intracellular)
   Genes: sucC or sucD

5. Acetyl-CoA:acetyl-CoA C-acetyltransferase, EC 2.3.1.16, 2.3.1.9
   CoA + acetoacetyl-CoA(4-) <-> 2 acetyl-CoA(4-)  (intracellular)
   Genes: ACIM339_RS03475

6. pyruvate:ferredoxin 2-oxidoreductase (CoA-acetylating), EC 1.2.7.-, 1.2.7.1
   H(+) + CO(2) + reduced ferredoxin + acetyl-CoA(4-) <-> CoA + oxidized ferredoxin + pyruvate  (intracellular)
   Genes: porB or porA or ACIM339_RS03705 or ACIM339_RS03710 or ACIM339_RS05175 or ACIM339_RS05180 or porA or ACIM339_RS05190 or ACIM339_RS02635 or hypD

7. 2-oxoglutarate:ferredoxin oxidoreductase (decarboxylating), EC 1.2.7.3
   2 H(+) + CO(2) + 2 reduced ferredoxin + succinyl-CoA(5-) <-> CoA + 2 oxidized ferredoxin + 2-oxoglutarate  (intracellular)
   Genes: ACIM339_RS04790 or ACIM339_RS04795 or ACIM339_RS04800 or ACIM339_RS04805 or ACIM339_RS02635

8. Isocitrate:NADP+ oxidoreductase (decarboxylating), EC 1.1.1.42
   CO(2) + 2-oxoglutarate + NADPH <-> NADP(+) + isocitrate(3-)  (intracellular)
   Genes: ACIM339_RS05055

9. 5,10-methylenetetrahydrofolate:NADP+ oxidoreductase, EC 1.5.1.5
   (6R)-5,10-methylenetetrahydrofolate + NADP(+) <-> (6R)-5,10-methenyltetrahydrofolate + NADPH  (intracellular)
   Genes: ACIM339_RS04580

10. 5,10-Methenyltetrahydrofolate 5-hydrolase (decyclizing), EC 3.5.4.9, 6.3.4.3
   H2O + (6R)-5,10-methenyltetrahydrofolate <-> H(+) + 10-formyltetrahydrofolate(2-)  (intracellular)
   Genes: ACIM339_RS04580

11. Formate:tetrahydrofolate ligase (ADP-forming), EC 3.5.4.9, 6.3.4.3
   ATP + formate + (6S)-5,6,7,8-tetrahydrofolate <-> 10-formyltetrahydrofolate(2-) + ADP + phosphate  (intracellular)
   Genes: ACIM339_RS01915 or purH or purN

12. formate:NADP+ oxidoreductase, EC 1.2.1.2, 1.2.1.43
   formate + NADP(+) <-> CO(2) + NADPH  (intracellular)
   Genes: fdhF or ACIM339_RS05530

13. phosphate:oxaloacetate carboxy-lyase (adding phosphate;phosphoenolpyruvate-forming), EC 4.1.1.31
   H(+) + oxaloacetate + phosphate <-> CO(2) + H2O + phosphoenolpyruvate  (intracellular)
   Genes: ACIM339_RS00595

14. ATP:pyruvate,phosphate phosphotransferase, EC 2.7.9.1
   pyruvate + ATP + phosphate <-> H(+) + diphosphate(3-) + AMP + phosphoenolpyruvate  (intracellular)
   Genes: ppdK

15. ATP:pyruvate,water phosphotransferase, EC 2.7.9.2
   H2O + pyruvate + ATP <-> 2 H(+) + AMP + phosphoenolpyruvate + phosphate  (intracellular)
   Genes: pyk

16. Pyruvate:carbon-dioxide ligase (ADP-forming), EC 6.4.1.1
   pyruvate + ATP + bicarbonate <-> H(+) + oxaloacetate + ADP + phosphate  (intracellular)
   Genes: ACIM339_RS06505 or ACIM339_RS05760

17. acetyl-CoA:oxaloacetate C-acetyltransferase [(pro-S)-carboxymethyl-forming, ADP-phosphorylating], EC 2.3.3.8, 4.1.3.6
   CoA + citrate + ATP <-> acetyl-CoA(4-) + oxaloacetate + ADP + phosphate  (intracellular)
   Genes: ACIM339_RS05035 or ACIM339_RS04950 or ACIM339_RS04955 or citF

18. (R)-Methylmalonyl-CoA CoA-carbonylmutase, EC 5.4.99.2
   succinyl-CoA(5-) <-> (R)-methylmalonyl-CoA(5-)  (intracellular)
   Genes: ACIM339_RS05725 or ACIM339_RS05740

19. Methylmalonyl-CoA epimerase, EC 5.1.99.1
   (R)-methylmalonyl-CoA(5-) <-> (S)-methylmalonyl-CoA(5-)  (intracellular)
   Genes: mce